One subsystem of AGORA2 Streptococcus agalactiae BSU247, a genome-scale metabolic model of Streptococcus agalactiae BSU247, version 2.01: 4 reactions and 9 genes.

1. Adenine Phosphoribosyltransferase, EC 2.4.2.7, 2.4.2.8
   Adenine + 5-Phospho-alpha-D-ribose 1-diphosphate => AMP + Diphosphate  (cytosol)
   Genes: QOR44_RS06015 or SAG0099_RS119895

2. Guanine Phosphoribosyltransferase, EC 2.4.2.22, 2.4.2.7, 2.4.2.8
   Guanine + 5-Phospho-alpha-D-ribose 1-diphosphate => GMP + Diphosphate  (cytosol)
   Genes: SAG0099_RS119785 or hpt

3. Hypoxanthine Phosphoribosyltransferase (Hypoxanthine), EC 2.4.2.8
   Hypoxanthine + 5-Phospho-alpha-D-ribose 1-diphosphate => IMP + Diphosphate  (cytosol)
   Genes: hpt or SAG0099_RS119785

4. uracil phosphoribosyltransferase, EC 2.4.2.9
   5-Phospho-alpha-D-ribose 1-diphosphate + uracil => Diphosphate + UMP  (cytosol)
   Genes: SAG0099_RS118705 and (SAG0099_RS114925 or WP_000155908.1 or upp or WP_000103844.1 or SAG0099_RS118705)

Genes: QOR44_RS06015, SAG0099_RS119895, SAG0099_RS119785, hpt, SAG0099_RS118705, SAG0099_RS114925, WP_000155908.1, upp, WP_000103844.1

Subsystem: Nucleotide salvage pathway